Cardiolipin Biosynthesis CL(i-15:0/21:0/22:0/i-22:0) (SMP0339617)

Organism: Mus musculus
Category: Metabolite Pathway / Metabolic

Summary
Cardiolipin (CL) is an important component of the inner mitochondrial membrane where it constitutes about 20% of the total lipid composition. It is essential for the optimal function of numerous enzymes that are involved in mitochondrial energy metabolism (Wikipedia). Cardiolipin biosynthesis occurs mainly in the mitochondria, but there also exists an alternative synthesis route for CDP-diacylglycerol that takes place in the endoplasmic reticulum. This second route may supplement this pathway. All membrane-localized enzymes are coloured dark green in the image. First, dihydroxyacetone phosphate (or glycerone phosphate) from glycolysis is used by the cytosolic enzyme glycerol-3-phosphate dehydrogenase [NAD(+)] to synthesize sn-glycerol 3-phosphate. Second, the mitochondrial outer membrane enzyme glycerol-3-phosphate acyltransferase esterifies an acyl-group to the sn-1 position of sn-glycerol 3-phosphate to form 1-acyl-sn-glycerol 3-phosphate (lysophosphatidic acid or LPA). Third, the enzyme 1-acyl-sn-glycerol-3-phosphate acyltransferase converts LPA into phosphatidic acid (PA or 1,2-diacyl-sn-glycerol 3-phosphate) by esterifying an acyl-group to the sn-2 position of the glycerol backbone. PA is then transferred to the inner mitochondrial membrane to continue cardiolipin synthesis. Fourth, magnesium-dependent phosphatidate cytidylyltransferase catalyzes the conversion of PA into CDP-diacylglycerol. Fifth, CDP-diacylglycerol--glycerol-3-phosphate 3-phosphatidyltransferase synthesizes phosphatidylglycerophosphate (PGP). Sixth, phosphatidylglycerophosphatase and protein-tyrosine phosphatase dephosphorylates PGP to form phosphatidylglycerol (PG). Last, cardiolipin synthase catalyzes the synthesis of cardiolipin by transferring a phosphatidyl group from a second CDP-diacylglycerol to PG. It requires a divalent metal cation cofactor.

References
PMID 3027100, PMID 3755721, PMID 3015943, PMID 1721057, PMID 16682971, PMID 16141072